Selenocompound metabolism - Shewanella baltica OS223
KEGG pathway sbp00450
Organism: Shewanella baltica OS223 (Prokaryotes > Bacteria > other Gammaproteobacteria > Shewanella)
Genes are placed on KEGG's reference pathway by orthology. The organism may not use every step.
Class: Metabolism > Metabolism of other amino acids

## Reactions
  L-Selenocysteine => L-Alanine + Hydrogen selenide. L-Selenocysteine + Reduced acceptor <=> Hydrogen selenide + L-Alanine + Acceptor (R03599, EC 4.4.1.16). Catalysed by cysteine desulfurase / selenocysteine lyase: Sbal223_3507.
  Hydrogen selenide => Selenophosphoric acid. ATP + Hydrogen selenide + H2O <=> AMP + Selenophosphoric acid + Orthophosphate (R03595, EC 2.7.9.3). Catalysed by selenide, water dikinase: Sbal223_4080.
  L-Seryl-tRNA(Sec) + Selenophosphoric acid => L-Selenocysteinyl-tRNA(Sec). L-Seryl-tRNA(Sec) + Selenophosphoric acid <=> L-Selenocysteinyl-tRNA(Sec) + Orthophosphate (R08219, EC 2.9.1.1). Catalysed by L-seryl-tRNA(Ser) seleniumtransferase: Sbal223_0108.
  Selenate => Adenylyl selenate. ATP + Selenate <=> Diphosphate + Adenylyl selenate (R04929, EC 2.7.7.4). Catalysed by sulfate adenylyltransferase subunit 1: Sbal223_0955; sulfate adenylyltransferase subunit 2: Sbal223_0954.
  L-Selenocysteine => L-Selenocystathionine. O-Phosphorylhomoserine + L-Selenocysteine <=> L-Selenocystathionine + Orthophosphate (R04944, EC 2.5.1.48). Catalysed by cystathionine gamma-synthase: Sbal223_0564.
  L-Selenocystathionine => Selenohomocysteine. L-Selenocystathionine + H2O <=> Selenohomocysteine + Ammonia + Pyruvate (R04941, EC 4.4.1.13). Catalysed by cysteine-S-conjugate beta-lyase: Sbal223_2452.
  Selenohomocysteine => L-Selenomethionine. Selenohomocysteine + 5-Methyltetrahydropteroyltri-L-glutamate <=> L-Selenomethionine + Tetrahydropteroyltri-L-glutamate (R09365, EC 2.1.1.13, 2.1.1.14). Catalysed by 5-methyltetrahydrofolate--homocysteine methyltransferase: Sbal223_0995; 5-methyltetrahydropteroyltriglutamate--homocysteine methyltransferase: Sbal223_3572, Sbal223_1232.
  L-Selenomethionine => Methaneselenol. L-Selenomethionine + H2O <=> Methaneselenol + Ammonia + 2-Oxobutanoate (R04770, EC 4.4.1.11). Catalysed by methionine-gamma-lyase: Sbal223_0317, Sbal223_2732.
  L-Selenomethionine => Selenomethionyl-tRNA(Met). ATP + L-Selenomethionine + tRNA(Met) <=> AMP + Diphosphate + Selenomethionyl-tRNA(Met) (R04773, EC 6.1.1.10). Catalysed by methionyl-tRNA synthetase: Sbal223_1886.
  L-Selenocysteine => L-Selenocystathionine. O-Succinyl-L-homoserine + L-Selenocysteine <=> L-Selenocystathionine + Succinate (R04946, EC 2.5.1.48). Catalysed by cystathionine gamma-synthase: Sbal223_0564.
  Selenite => Hydrogen selenide. Hydrogen selenide + 3 NADP+ + 3 H2O <=> Selenite + 3 NADPH + 5 H+ (R03596, EC 1.8.1.9). Catalysed by thioredoxin reductase (NADPH): Sbal223_2188.
  Methylselenic acid => Methaneselenol. 2 NADPH + 2 H+ + Methylselenic acid <=> 2 NADP+ + 2 H2O + Methaneselenol (R09372, EC 1.8.1.9). Catalysed by thioredoxin reductase (NADPH): Sbal223_2188.
